A KEGG organism pathway
Organism: Rickettsia rickettsii R (Prokaryotes > Bacteria > Alphaproteobacteria > Rickettsia)
Genes are placed on KEGG's reference pathway by orthology. The organism may not use every step.

Interactions and regulation (reference wiring, genes placed by orthology)
- Key: -> activation, -| inhibition, => induced expression, =| repressed expression, --- binding, -+- dissociation, ..> indirect effect, -/- lost interaction, ... state change.
- Lipopolysaccharide is linked to the complex of RRR_00015 [wzt] + RRR_00020 [wzm] (relation type not given)
- Lipoprotein is linked to the complex of RRR_05580 [lolD] + RRR_05575 [lolC_E_F] (relation type not given)
- Lipopolysaccharide is linked to the complex of RRR_03510 [lptB] + RRR_06115 [lptG] + RRR_06910 [lptF] (relation type not given)
- Heme is linked to the complex of RRR_06270 [ccmA] + RRR_01955 [ccmB] + RRR_06590 [ccmC] (relation type not given)
- Phospholipid is linked to the complex of RRR_00755 [mlaF] + RRR_00750 [mlaE] + RRR_00730 [mlaC] + RRR_05730 [mlaD] (relation type not given)
- Zinc cation is linked to the complex of RRR_06615 [znuC] + RRR_00115 [znuA] (relation type not given)
- Biotin is linked to RRR_03620 [bioY] (relation type not given)
- Biotin is linked to RRR_03620 [bioY] (relation type not given)

Genes
- RRR_00730: toluene ABC transporter substrate-binding protein [K07323]
- RRR_05730: ABC transporter substrate-binding protein [K02067]
- RRR_00750: ABC transporter permease [K02066]
- RRR_00755: organic solvent ABC transporter ATP-binding protein [K02065]
- RRR_00115: hypothetical protein [K09815]
- RRR_06615: zinc ABC transporter ATP-binding protein [K09817; EC 7.2.2.20]
- RRR_03620: biotin biosynthesis protein BioY [K03523]
- RRR_00020: ABC transporter permease [K09690]
- RRR_00015: ABC transporter ATP-binding protein [K09691; EC 7.5.2.14]
- RRR_05575: multidrug ABC transporter substrate-binding protein [K09808]
- RRR_05580: ABC transporter ATP-binding protein [K09810; EC 7.6.2.-]
- RRR_06590: HEME exporter protein C (ccmC) [K02195]
- RRR_01955: hypothetical protein [K02194]
- RRR_06270: cytochrome C biogenesis protein CcmA [K02193; EC 7.6.2.5]
- RRR_06910: hypothetical protein [K07091]
- RRR_06115: permease [K11720]
- RRR_03510: ABC transporter ATP-binding protein [K06861; EC 7.5.2.5]
- RRR_02895: multidrug resistance protein [K11085; EC 7.5.2.6]
- RRR_02320: ABC transporter ATP-binding protein [K12536]

The pathway described above: ABC transporters - Rickettsia rickettsii R
KEGG pathway rrr02010
Class: Environmental Information Processing > Membrane transport
